Valine, leucine and isoleucine degradation in Streptococcus parasanguinis (strain ATCC 15912 / DSM 6778 / CIP 104372 / LMG 14537)
Subsystem of Path2Models BMID000000140679, a genome-scale metabolic model of Streptococcus parasanguinis (strain ATCC 15912 / DSM 6778 / CIP 104372 / LMG 14537). It holds 14 reactions and 10 genes.
The model assigns no subsystems; reactions are grouped by the KEGG pathway of their KEGG reaction, so a group may be only a fragment of its pathway. Arrows are two-way because the pipeline did not curate directions.

- H2O + L-isoleucine zwitterion + dioxygen <-> NH4(+) + hydrogen peroxide + (S)-3-methyl-2-oxovalerate in the intracellular. L-Isoleucine:oxygen oxidoreductase (deaminating) (EC 1.4.3.2), encoded by HMPREF0833_RS02215.
- 2-oxoglutarate + L-isoleucine zwitterion <-> (S)-3-methyl-2-oxovalerate + L-glutamate in the intracellular. L-Isoleucine:2-oxoglutarate aminotransferase (EC 2.6.1.42, 2.6.1.67), encoded by HMPREF0833_RS02215 or MetaCyc_GI5E_455_MONOMER.
- 2 H(+) + (S)-3-methyl-2-oxovalerate + Thiamine diphosphate <-> CO(2) + 2-Methyl-1-hydroxybutyl-TPP in the intracellular. R07603 (EC 1.2.4.4), encoded by lpdA.
- H(+) + [Dihydrolipoyllysine-residue (2-methylpropanoyl)transferase] S-(2-methylbutanoyl)dihydrolipoyllysine + Thiamine diphosphate <-> 2-Methyl-1-hydroxybutyl-TPP + Enzyme N6-(lipoyl)lysine in the intracellular. R07604 (EC 1.2.4.4), encoded by lpdA.
- H(+) + NADH(2-) + Enzyme N6-(lipoyl)lysine <-> dihydrolipoylprotein + NAD(+) in the intracellular. enzyme N6-(dihydrolipoyl)lysine:NAD+ oxidoreductase (EC 1.8.1.4), encoded by lpdA or HMPREF0833_RS02600 or HMPREF0833_RS02605 or HMPREF0833_RS02610.
- dihydrolipoylprotein + 2-methylbutanoyl-CoA <-> CoA + [Dihydrolipoyllysine-residue (2-methylpropanoyl)transferase] S-(2-methylbutanoyl)dihydrolipoyllysine in the intracellular. (S)-2-methylbutanoyl-CoA:enzyme N6-(dihydrolipoyl)lysine S-(2-methylbutanoyl)transferase (EC 2.3.1.168), encoded by lpdA.
- H(+) + NADH(2-) + NH4(+) + 4-methyl-2-oxopentanoate <-> L-leucine zwitterion + H2O + NAD(+) in the intracellular. L-leucine:NAD+ oxidoreductase (deaminating) (EC 1.4.1.9), encoded by HMPREF0833_RS02215 or MetaCyc_GI5E_1045_MONOMER or MetaCyc_GI5E_1185_MONOMER.
- 4-methyl-2-oxopentanoate + L-glutamate <-> L-leucine zwitterion + 2-oxoglutarate in the intracellular. L-Leucine:2-oxoglutarate aminotransferase (EC 2.6.1.42, 2.6.1.6, 2.6.1.67), encoded by HMPREF0833_RS02215 or MetaCyc_GI5E_455_MONOMER.
- 3-methyl-2-oxobutanoate + L-glutamate <-> L-valine zwitterion + 2-oxoglutarate in the intracellular. L-Valine:2-oxoglutarate aminotransferase (EC 2.6.1.42, 2.6.1.6), encoded by HMPREF0833_RS02215 or HMPREF0833_RS05400 or MetaCyc_GI5E_455_MONOMER.
- 2-oxoglutarate + (S)-3-aminoisobutyric acid zwitterion <-> L-glutamate + (S)-methylmalonate semialdehyde in the intracellular. L-3-amino-isobutanoate:2-oxoglutarate aminotransferase (EC 2.6.1.22), no gene assigned.
- 3-hydroxy-2-isobutyrate + NAD(+) <-> H(+) + NADH(2-) + (S)-methylmalonate semialdehyde in the intracellular. 3-Hydroxy-2-methylpropanoate:NAD+ oxidoreductase (EC 1.1.1.31, 1.1.1.35), no gene assigned.
- H(+) + NADH(2-) + NH4(+) + 3-methyl-2-oxobutanoate <-> L-valine zwitterion + H2O + NAD(+) in the intracellular. L-Valine:NAD+ oxidoreductase(deaminating) (EC 1.4.1.23, 1.4.1.9), encoded by HMPREF0833_RS02215 or HMPREF0833_RS05400.
- H(+) + CoA + (3S)-3-hydroxy-3-methylglutaryl-CoA(5-) <-> acetoacetyl-CoA(4-) + H2O + acetyl-CoA(4-) in the intracellular. acetyl-CoA:acetoacetyl-CoA C-acetyltransferase (thioester-hydrolysing, carboxymethyl-forming) (EC 2.3.3.10, 4.1.3.5), encoded by HMPREF0833_RS06010.
- acetoacetate + acetyl-CoA(4-) <-> (3S)-3-hydroxy-3-methylglutaryl-CoA(5-) in the intracellular. (S)-3-hydroxy-3-methylglutaryl-CoA acetoacetate-lyase (acetyl-CoA-forming) (EC 4.1.3.4), no gene assigned.

Genes: lpdA, HMPREF0833_RS02600, HMPREF0833_RS02605, HMPREF0833_RS02610, HMPREF0833_RS06010, HMPREF0833_RS02215, HMPREF0833_RS05400, MetaCyc_GI5E_455_MONOMER, MetaCyc_GI5E_1045_MONOMER, MetaCyc_GI5E_1185_MONOMER